cob(II)yrinate a,c-diamide biosynthesis II (late cobalt incorporation) in an organism or community that the file does not name
Subsystem of output_orthofinder_from_UTI89 (PaulineGHG/aucomana), a genome-scale metabolic model of an organism or community that the file does not name. It holds 5 reactions and 5 genes.

1. hypothetical permease YgbN
   S-adenosyl-L-methionine + precorrin-3B -> 2 H+ + precorrin-4 + S-adenosyl-L-homocysteine  (cytosol)
   Genes: ECIAI1_2835

2. Zn(II)-responsive regulator of ZntA
   H+ + precorrin-8x <-> hydrogenobyrinate  (cytosol)
   Genes: ECIAI1_3442

3. CobB protein
   hydrogenobyrinate + 2 L-glutamine + 2 ATP + 2 H2O -> 2 H+ + 2 L-glutamate + hydrogenobyrinate a,c-diamide + 2 ADP + 2 phosphate  (cytosol)
   Genes: ECIAI1_1157

4. hypothetical protein
   S-adenosyl-L-methionine + uroporphyrinogen-III -> H+ + S-adenosyl-L-homocysteine + precorrin-1  (cytosol)
   Genes: (ECIAI1_1857) or (ECIAI1_3989)

5. hypothetical protein
   S-adenosyl-L-methionine + precorrin-1 -> S-adenosyl-L-homocysteine + precorrin-2  (cytosol)
   Genes: (ECIAI1_1857) or (ECIAI1_3989)